Andres (Talon-Jost/SynCom): mevalonate pathway IV (archaea)
Organism: an organism or community that the file does not name
4 reactions and 7 genes.

reaction | equation | compartment | EC | gene rule | PMID
Acetyl-CoA:acetyl-CoA C-acetyltransferase | 2 Acetyl-CoA <-> CoA + Acetoacetyl-CoA | cytosol | 2.3.1.16, 2.3.1.9 | gnl_DSMZ_unitig_0_quiver_consensus_1513526_1514725 or gnl_DSMZ_unitig_0_quiver_consensus_2000494_2001696 or gnl_DSMZ_unitig_0_quiver_consensus_2124950_2126107 or gnl_DSMZ_unitig_0_quiver_consensus_2321746_2320571 or gnl_DSMZ_unitig_0_quiver_consensus_3199167_3200357 or gnl_DSMZ_unitig_0_quiver_consensus_4998920_4997742 | -
Isopentenyl-diphosphate delta3-delta2-isomerase | Isopentenyldiphosphate <-> DMAPP | cytosol | 5.3.3.2 | - | -
butanoyl-CoA:acetyl-CoA C-butanoyltransferase | Acetyl-CoA + Butyryl-CoA <-> CoA + 3-Oxohexanoyl-CoA | cytosol | 2.3.1.16 | gnl_DSMZ_unitig_0_quiver_consensus_3199167_3200423 | -
Isopentenyl phosphate isomerase | Isopentenyl phosphate <-> DMAP | cytosol | 5.3.3.2 | - | -

Genes: gnl_DSMZ_unitig_0_quiver_consensus_1513526_1514725, gnl_DSMZ_unitig_0_quiver_consensus_2000494_2001696, gnl_DSMZ_unitig_0_quiver_consensus_2124950_2126107, gnl_DSMZ_unitig_0_quiver_consensus_2321746_2320571, gnl_DSMZ_unitig_0_quiver_consensus_3199167_3200357, gnl_DSMZ_unitig_0_quiver_consensus_4998920_4997742, gnl_DSMZ_unitig_0_quiver_consensus_3199167_3200423